Pathway: Vitamin B6 metabolism - Burkholderia cenocepacia DWS 37E-2
KEGG pathway bcew00750
Organism: Burkholderia cenocepacia DWS 37E-2 (Prokaryotes > Bacteria > Betaproteobacteria > Burkholderia)
The steps and any description are KEGG's general ones. This genome's genes are matched to them by orthology.
Only part of this genome's gene assignments is listed here.
Class: Metabolism > Metabolism of cofactors and vitamins

[Pyridoxal phosphate biosynthesis, erythrose-4P => pyridoxal-P (module M00124, partly present)]
1) D-Erythrose 4-phosphate <=> 4-Phospho-D-erythronate. Reaction R01825.
2) 4-Phospho-D-erythronate <=> 2-Oxo-3-hydroxy-4-phosphobutanoate. Reaction R04210.
3) 2-Oxo-3-hydroxy-4-phosphobutanoate <=> O-Phospho-4-hydroxy-L-threonine. O-Phospho-4-hydroxy-L-threonine + 2-Oxoglutarate <=> 2-Oxo-3-hydroxy-4-phosphobutanoate + L-Glutamate (R05085, EC 2.6.1.52). Catalysed by phosphoserine aminotransferase: serC (DM40_1703).
4) O-Phospho-4-hydroxy-L-threonine => 2-Amino-3-oxo-4-phosphonooxybutyrate. O-Phospho-4-hydroxy-L-threonine + NAD+ <=> 2-Amino-3-oxo-4-phosphonooxybutyrate + NADH + H+ (R05681, EC 1.1.1.262). Catalysed by 4-hydroxythreonine-4-phosphate dehydrogenase: pdxA (DM40_326).
5) 2-Amino-3-oxo-4-phosphonooxybutyrate => 3-Amino-2-oxopropyl phosphate. 2-Amino-3-oxo-4-phosphonooxybutyrate <=> 3-Amino-2-oxopropyl phosphate + CO2 (R07406, EC 1.1.1.262). Catalysed by 4-hydroxythreonine-4-phosphate dehydrogenase: pdxA.
6) 3-Amino-2-oxopropyl phosphate => Pyridoxine phosphate. 3-Amino-2-oxopropyl phosphate + 1-Deoxy-D-xylulose 5-phosphate <=> Pyridoxine phosphate + Orthophosphate + 2 H2O (R05838, EC 2.6.99.2). Catalysed by pyridoxine 5-phosphate synthase: pdxJ (DM40_1799).
7) Pyridoxine phosphate => Pyridoxal phosphate. Pyridoxine phosphate + Oxygen <=> Hydrogen peroxide + Pyridoxal phosphate (R00278, EC 1.4.3.5). Catalysed by pyridoxamine 5'-phosphate oxidase: pdxH (DM40_203), DM40_3622.

[Further reactions]
  O-Phospho-4-hydroxy-L-threonine => 4-Hydroxy-L-threonine. O-Phospho-4-hydroxy-L-threonine + H2O <=> 4-Hydroxy-L-threonine + Orthophosphate (R05086, EC 4.2.3.1). Catalysed by threonine synthase: thrC (DM40_2450).
  Pyridoxine <=> Pyridoxal. Pyridoxine + NADP+ <=> Pyridoxal + NADPH + H+ (R01708, EC 1.1.1.65). Catalysed by pyridoxine 4-dehydrogenase: DM40_5791.
  Pyridoxal => Pyridoxal phosphate. ATP + Pyridoxal <=> ADP + Pyridoxal phosphate (R00174, EC 2.7.1.35). Catalysed by pyridoxine kinase: DM40_1832.
  Pyridoxal phosphate => Pyridoxal. Pyridoxal phosphate + H2O <=> Pyridoxal + Orthophosphate (R00173, EC 3.1.3.74). Catalysed by sugar-phosphatase / pyridoxal phosphatase: yigL (DM40_950).
  Pyridoxine <=> Pyridoxal. Pyridoxine + Oxygen <=> Pyridoxal + Hydrogen peroxide (R01711, EC 1.4.3.5). Catalysed by pyridoxamine 5'-phosphate oxidase: pdxH, DM40_3622.
  Pyridoxine => Pyridoxine phosphate. ATP + Pyridoxine <=> ADP + Pyridoxine phosphate (R01909, EC 2.7.1.35). Catalysed by pyridoxine kinase: DM40_1832.
  Pyridoxine phosphate => Pyridoxine. Pyridoxine + Orthophosphate <=> Pyridoxine phosphate + H2O (R01911, EC 3.1.3.74). Catalysed by sugar-phosphatase / pyridoxal phosphatase: yigL.
  Pyridoxamine phosphate => Pyridoxal phosphate. Pyridoxamine phosphate + H2O + Oxygen <=> Pyridoxal phosphate + Ammonia + Hydrogen peroxide (R00277, EC 1.4.3.5). Catalysed by pyridoxamine 5'-phosphate oxidase: pdxH, DM40_3622.
  Pyridoxamine <=> Pyridoxal. Pyridoxamine + H2O + Oxygen <=> Pyridoxal + Ammonia + Hydrogen peroxide (R01710, EC 1.4.3.5). Catalysed by pyridoxamine 5'-phosphate oxidase: pdxH, DM40_3622.
  Pyridoxamine => Pyridoxamine phosphate. ATP + Pyridoxamine <=> ADP + Pyridoxamine phosphate (R02493, EC 2.7.1.35). Catalysed by pyridoxine kinase: DM40_1832.
